Pathway: Exopolysaccharide biosynthesis - Bifidobacterium animalis subsp. lactis B420
KEGG pathway blw00543
Organism: Bifidobacterium animalis subsp. lactis B420 (Prokaryotes > Bacteria > Actinomycetota > Bifidobacterium)
Genes are placed on KEGG's reference pathway by orthology. The organism may not use every step.
Class: Metabolism > Glycan biosynthesis and metabolism

[Genes]
- W7Y_0529: Undecaprenyl-phosphate N-acetylglucosaminyl 1-phosphate transferase [K02851; EC 2.7.8.33, 2.7.8.35]
